BiGGr 562_19642: Reactions with no subsystem
Organism: Escherichia coli (genome 562.19642)
18 reactions and 31 genes.

- Ecoli_panGEMs__C16463 + H2O -> pGpG(3-) in the cytosol. cyclic bis(3'->5')diguanylate 3'-guanylylhydrolase, encoded by ((((((KEBJDGKG_01870 and KEBJDGKG_00804) and KEBJDGKG_02241) and KEBJDGKG_02486) and KEBJDGKG_03749) and KEBJDGKG_04318) and KEBJDGKG_00453) and KEBJDGKG_01214.
- Ecoli_panGEMs__C11478 + (S)-S-adenosyl-L-methionine -> Ecoli_panGEMs__C04728 + S-adenosyl-L-homocysteine zwitterion in the cytosol. S-adenosyl-L-methionine:tRNA 5-(aminomethyl)-2-thiouridylate N-methyltransferase, encoded by KEBJDGKG_02430.
- Ecoli_panGEMs__cph4 -> Ecoli_panGEMs__nh4 + 7-carboxylato-7-deazaguanine in the cytosol. 6-carboxy-5,6,7,8-tetrahydropterin ammonia-lyase, encoded by KEBJDGKG_02978.
- Ecoli_panGEMs__acoa + L-glutamine -> Ecoli_panGEMs__C02716 + coenzyme A(4-) in the cytosol. acyl-CoA:L-glutamine N-acyltransferase, encoded by KEBJDGKG_03048.
- Ecoli_panGEMs__C22293 + H2O -> acetate + cytidine in the cytosol. N4-acetylcytidine amidohydrolase, encoded by KEBJDGKG_03115.
- Ecoli_panGEMs__C03798 -> Ecoli_panGEMs__C03633 in the cytosol. peptidylproline cis-trans-isomerase, encoded by ((((KEBJDGKG_03560 and KEBJDGKG_03577) and KEBJDGKG_04009) and KEBJDGKG_04468) and KEBJDGKG_00027) and KEBJDGKG_00514.
- 2 Ecoli_panGEMs__focytcc553 + Ecoli_panGEMs__h2o2 -> 2 Ecoli_panGEMs__ficytc + 2 H2O in the cytosol. ferrocytochrome-c:hydrogen-peroxide oxidoreductase, encoded by KEBJDGKG_03738.
- acetyl-CoA(4-) + L-phenylalanine zwitterion -> Ecoli_panGEMs__C03519 + coenzyme A(4-) in the cytosol. acetyl-CoA:L-phenylalanine N-acetyltransferase, encoded by KEBJDGKG_03658.
- Ecoli_panGEMs__C16638 + Selenophosphate + H2O -> Ecoli_panGEMs__sectrna + 2 phosphate in the cytosol. selenophosphate:O-phospho-L-seryl-tRNASec selenium transferase, encoded by KEBJDGKG_03819.
- Ecoli_panGEMs__C21171 + H2O -> Ecoli_panGEMs__C08362 + Ecoli_panGEMs__C21172 in the cytosol. [Wnt]-O-(9Z)-hexadec-9-enoyl-L-serine acylhydrolase, encoded by KEBJDGKG_04444 and KEBJDGKG_00656.
- Ecoli_panGEMs__G10599 + Ecoli_panGEMs__G10618 -> Ecoli_panGEMs__G00008 + Ecoli_panGEMs__G10622 in the cytosol. dolichyl beta-D-glucosyl-phosphate:alpha-D-Glc-(1->3)-alpha-D-Glc-(1->3)-alpha-D-Man-(1->2)-alpha-D-Man-(1->2)-alpha-D-Man-(1->3)-[alpha-D-Man-(1->2)-alpha-D-Man-(1->3)-[alpha-D-Man-(1->2)-alpha-D-Man-(1->6)]-alpha-D-Man-(1->6)]-beta-D-Man-(1->4)-beta-D-GlcNAc-(1->4)-alpha-D-GlcNAc-diphosphodolichol alpha-1,2-glucosyltransferase (configuration-retaining), encoded by KEBJDGKG_00362.
- Ecoli_panGEMs__cdpdag_cho + Ecoli_panGEMs__pglyc_cho -> Ecoli_panGEMs__clpn_cho + cytidine 5'-monophosphate(2-) in the cytosol. CDP-diacylglycerol:phosphatidylglycerol diacylglycerolphosphotransferase (CMP-forming), encoded by KEBJDGKG_01119.
- glyceraldehyde 3-phosphate(2-) + NAD(1-) + phosphate <-> 3-phosphonato-D-glyceroyl phosphate(4-) + hydron + NADH(2-) in the cytosol. glyceraldehyde-3-phosphate dehydrogenase, encoded by KEBJDGKG_01438.
- Ecoli_panGEMs__h2co3 + ATP(4-) + hydron + L-threonine zwitterion -> Ecoli_panGEMs__C20641 + H2O + diphosphate(3-) in the cytosol. ATP:L-threonyl,HCO3- adenylyltransferase, encoded by KEBJDGKG_03509.
- Ecoli_panGEMs__C17324 + Ecoli_panGEMs__C20641 -> Ecoli_panGEMs__C20751 + adenosine 5'-monophosphate(2-) in the cytosol. L-threonylcarbamoyladenylate:adenine37 in tRNA N6-L-threonylcarbamoyltransferase, encoded by KEBJDGKG_03297.
- glutathionate(1-) -> Ecoli_panGEMs__5oxpro + L-cysteinylglycine zwitterion in the cytosol. glutathione gamma-glutamyl cyclotransferase (5-oxo-L-proline producing), encoded by KEBJDGKG_01272.
- Ecoli_panGEMs__C11516 + H2O -> Ecoli_panGEMs__manglyc + phosphate in the cytosol. 2-O-(alpha-D-mannosyl)-3-phosphoglycerate phosphohydrolase, encoded by KEBJDGKG_02004.
- 2-dehydro-3-deoxy-D-gluconate + NAD(1-) -> Ecoli_panGEMs__C04349 + hydron + NADH(2-) in the cytosol. 2-dehydro-3-deoxy-D-gluconate:NAD+ 5-oxidoreductase, encoded by KEBJDGKG_04465.

Genes: KEBJDGKG_01870, KEBJDGKG_00804, KEBJDGKG_02241, KEBJDGKG_02486, KEBJDGKG_03749, KEBJDGKG_04318, KEBJDGKG_00453, KEBJDGKG_01214, KEBJDGKG_02430, KEBJDGKG_02978, KEBJDGKG_03048, KEBJDGKG_03115, KEBJDGKG_03297, KEBJDGKG_03509, KEBJDGKG_03560, KEBJDGKG_03577, KEBJDGKG_04009, KEBJDGKG_04468, KEBJDGKG_00027, KEBJDGKG_00514, KEBJDGKG_03738, KEBJDGKG_03658, KEBJDGKG_03819, KEBJDGKG_04444, KEBJDGKG_00656, KEBJDGKG_00362, KEBJDGKG_01119, KEBJDGKG_01438, KEBJDGKG_01272, KEBJDGKG_02004, KEBJDGKG_04465